Cardiolipin Biosynthesis CL(i-13:0/i-13:0/a-17:0/a-13:0) (SMP0057261, PW058182)

Organism: Homo sapiens
Category: Disease

Description:
Cardiolipin (CL) is an important component of the inner mitochondrial membrane where it constitutes about 20% of the total lipid composition. It is essential for the optimal function of numerous enzymes that are involved in mitochondrial energy metabolism. (Wikipedia) Cardiolipin biosynthesis occurs mainly in the mitochondria, but there also exists an alternative synthesis route for CDP-diacylglycerol that takes place in the endoplasmic reticulum. This second route may supplement this pathway. All membrane-localized enzymes are coloured dark green in the image. First, dihydroxyacetone phosphate (or glycerone phosphate) from glycolysis is used by the cytosolic enzyme glycerol-3-phosphate dehydrogenase [NAD(+)] to synthesize sn-glycerol 3-phosphate. Second, the mitochondrial outer membrane enzyme glycerol-3-phosphate acyltransferase esterifies an acyl-group to the sn-1 position of sn-glycerol 3-phosphate to form 1-acyl-sn-glycerol 3-phosphate (lysophosphatidic acid or LPA). Third, the enzyme 1-acyl-sn-glycerol-3-phosphate acyltransferase converts LPA into phosphatidic acid (PA or 1,2-diacyl-sn-glycerol 3-phosphate) by esterifying an acyl-group to the sn-2 position of the glycerol backbone. PA is then transferred to the inner mitochondrial membrane to continue cardiolipin synthesis. Fourth, magnesium-dependent phosphatidate cytidylyltransferase catalyzes the conversion of PA into CDP-diacylglycerol. Fifth, CDP-diacylglycerol--glycerol-3-phosphate 3-phosphatidyltransferase synthesizes phosphatidylglycerophosphate (PGP). Sixth, phosphatidylglycerophosphatase and protein-tyrosine phosphatase dephosphorylates PGP to form phosphatidylglycerol (PG). Last, cardiolipin synthase catalyzes the synthesis of cardiolipin by transferring a phosphatidyl group from a second CDP-diacylglycerol to PG. It requires a divalent metal cation cofactor. Newly synthesized cardiolipins undergo remodeling, a process carried out by the enzyme tafazzin. A mutated tafazzin gene disrupts this post-synthetic remodeling and causes Barth syndrome (BTHS), an X-linked human disease (PMID: 16973164). BTHS patients seem to lack acyl specificity and consequently, many potential cardiolipin species can exist (PMID: 16226238).

Proteins:
Phosphatidate cytidylyltransferase 2 (CDS2, O95674); Cardiolipin synthase (CRLS1, Q9UJA2); CDP-diacylglycerol--glycerol-3-phosphate 3-phosphatidyltransferase, mitochondrial (PGS1, Q32NB8); Glycerol-3-phosphate acyltransferase 1, mitochondrial (GPAM, Q9HCL2); Glycerol-3-phosphate dehydrogenase [NAD(+)], cytoplasmic (GPD1, P21695); Phosphatidylglycerophosphatase and protein-tyrosine phosphatase 1 (PTPMT1, Q8WUK0); 1-acyl-sn-glycerol-3-phosphate acyltransferase epsilon (AGPAT5, Q9NUQ2)

Metabolites:
CDP-DG(a-17:0/a-13:0); CDP-DG(i-13:0/i-13:0); CL(i-13:0/i-13:0/a-17:0/a-13:0); Coenzyme A; Cytidine monophosphate; Cytidine triphosphate; Dihydroxyacetone phosphate; Glycerol 3-phosphate; Hydrogen Ion; Isotridecanoyl-CoA; LPA(i-13:0/0:0); NAD; NADH; PA(i-13:0/i-13:0); PG(i-13:0/i-13:0); PGP(i-13:0/i-13:0); Phosphate; Pyrophosphate; Water

Steps:
1. NADH + Dihydroxyacetone phosphate + Hydrogen Ion => NAD + Glycerol 3-phosphate; catalyst: Glycerol-3-phosphate dehydrogenase [NAD(+)], cytoplasmic (GPD1)
2. Isotridecanoyl-CoA + Glycerol 3-phosphate => Coenzyme A + LPA(i-13:0/0:0); catalyst: Glycerol-3-phosphate acyltransferase 1, mitochondrial (GPAM)
3. LPA(i-13:0/0:0) + Isotridecanoyl-CoA => Coenzyme A + PA(i-13:0/i-13:0); catalyst: 1-acyl-sn-glycerol-3-phosphate acyltransferase epsilon (AGPAT5)
4. Cytidine triphosphate + PA(i-13:0/i-13:0) => CDP-DG(i-13:0/i-13:0) + Pyrophosphate; catalyst: Phosphatidate cytidylyltransferase 2 (CDS2); EC 2.7.7.41
5. CDP-DG(i-13:0/i-13:0) + Glycerol 3-phosphate => Cytidine monophosphate + PGP(i-13:0/i-13:0); catalyst: CDP-diacylglycerol--glycerol-3-phosphate 3-phosphatidyltransferase, mitochondrial (PGS1); EC 2.7.8.5
6. Water + PGP(i-13:0/i-13:0) => Phosphate + PG(i-13:0/i-13:0); catalyst: Phosphatidylglycerophosphatase and protein-tyrosine phosphatase 1 (PTPMT1)
7. CDP-DG(a-17:0/a-13:0) + PG(i-13:0/i-13:0) => Cytidine monophosphate + CL(i-13:0/i-13:0/a-17:0/a-13:0); catalyst: Cardiolipin synthase (CRLS1)

Linked pathways:
Glycolysis via Dihydroxyacetone phosphate

References:
PMID 16678169, PMID 21173190, PMID 22409430, PMID 18238778, PMID 16460752, PMID 24549054, PMID 7772607, PMID 14702039, PMID 17974005